Nucleotide metabolism - Listeria innocua (serotype 6a)
KEGG pathway lin01232
Organism: Listeria innocua (serotype 6a) (Prokaryotes > Bacteria > Bacilli > Listeria)
Derived from the reference map by orthology, which does not show that the pathway is active here.
Class: Pathway map

Deoxyribonucleotide biosynthesis, ADP/GDP/CDP/UDP => dATP/dGTP/dCTP/dUTP (module M00053, complete in this genome)
Step 1: ADP => dADP. dADP + Thioredoxin disulfide + H2O <=> Thioredoxin + ADP (R02017, EC 1.17.4.1). Catalysed by ribonucleoside-diphosphate reductase alpha chain: lin2259; ribonucleoside-diphosphate reductase beta chain: lin2258.
Step 2: dADP <=> dATP. ATP + dADP <=> ADP + dATP (R01137, EC 2.7.4.6). Catalysed by nucleoside-diphosphate kinase: ndk.
Step 3: New starting compound: GDP => dGDP. dGDP + Thioredoxin disulfide + H2O <=> GDP + Thioredoxin (R02019, EC 1.17.4.1). Catalysed by ribonucleoside-diphosphate reductase alpha chain: lin2259; ribonucleoside-diphosphate reductase beta chain: lin2258.
Step 4: dGDP <=> dGTP. ATP + dGDP <=> ADP + dGTP (R01857, EC 2.7.4.6). Catalysed by nucleoside-diphosphate kinase: ndk.
Step 5: New starting compound: CDP => dCDP. dCDP + Thioredoxin disulfide + H2O <=> Thioredoxin + CDP (R02024, EC 1.17.4.1). Catalysed by ribonucleoside-diphosphate reductase alpha chain: lin2259; ribonucleoside-diphosphate reductase beta chain: lin2258.
Step 6: dCDP <=> dCTP. ATP + dCDP <=> ADP + dCTP (R02326, EC 2.7.4.6). Catalysed by nucleoside-diphosphate kinase: ndk.
Step 7: New starting compound: UDP <=> dUDP. dUDP + Thioredoxin disulfide + H2O <=> Thioredoxin + UDP (R02018, EC 1.17.4.1). Catalysed by ribonucleoside-diphosphate reductase alpha chain: lin2259; ribonucleoside-diphosphate reductase beta chain: lin2258.
Step 8: dUDP <=> dUTP. ATP + dUDP <=> ADP + dUTP (R02331, EC 2.7.4.6). Catalysed by nucleoside-diphosphate kinase: ndk.

Pyrimidine deoxyribonucleotide biosynthesis, UDP => dTTP (module M00938, complete in this genome)
Step 1: UDP <=> dUDP. Reaction R02018 (lin2259, lin2258), as in step 7 of module M00053.
Step 2: dUDP <=> dUTP. Reaction R02331 (ndk), as in step 8 of module M00053.
Step 3: dUTP => dUMP. dUTP + H2O <=> dUMP + Diphosphate (R02100, EC 3.6.1.23). Catalysed by dUTP diphosphatase: lin1799.
Step 4: dUMP => dTMP. dUMP + 5,10-Methylenetetrahydrofolate <=> Dihydrofolate + dTMP (R02101, EC 2.1.1.45). Catalysed by thymidylate synthase: lin1988.
Step 5: dTMP => dTDP. ATP + dTMP <=> ADP + dTDP (R02094, EC 2.7.4.9). Catalysed by dTMP kinase: lin2841.
Step 6: dTDP <=> dTTP. ATP + dTDP <=> ADP + dTTP (R02093, EC 2.7.4.6). Catalysed by nucleoside-diphosphate kinase: ndk.

Guanine ribonucleotide biosynthesis, IMP => GDP,GTP (module M00050, complete in this genome)
Step 1: IMP => Xanthosine 5'-phosphate. IMP + NAD+ + H2O <=> Xanthosine 5'-phosphate + NADH + H+ (R01130, EC 1.1.1.205). Catalysed by IMP dehydrogenase: guaB, lin0179.
Step 2: Xanthosine 5'-phosphate => GMP. ATP + Xanthosine 5'-phosphate + Ammonia <=> AMP + Diphosphate + GMP (R01230, EC 6.3.5.2). Catalysed by GMP synthase (glutamine-hydrolysing): guaA. Alternatively: ATP + Xanthosine 5'-phosphate + L-Glutamine + H2O <=> AMP + Diphosphate + GMP + L-Glutamate (R01231, EC 6.3.5.2). Catalysed by GMP synthase (glutamine-hydrolysing): guaA.
Step 3: GMP <=> GDP. ATP + GMP <=> ADP + GDP (R00332, EC 2.7.4.8). Catalysed by guanylate kinase: lin1941.
Step 4: GDP <=> GTP. ATP + GDP <=> ADP + GTP (R00330, EC 2.7.4.6). Catalysed by nucleoside-diphosphate kinase: ndk.

Pyrimidine ribonucleotide biosynthesis, UMP => UDP/UTP,CDP/CTP (module M00052, complete in this genome)
Step 1: UMP <=> UDP. ATP + UMP <=> ADP + UDP (R00158, EC 2.7.4.22). Catalysed by uridylate kinase: smbA.
Step 2: UDP <=> UTP. ATP + UDP <=> ADP + UTP (R00156, EC 2.7.4.6). Catalysed by nucleoside-diphosphate kinase: ndk.
Step 3: UTP => CTP. ATP + UTP + Ammonia <=> ADP + Orthophosphate + CTP (R00571, EC 6.3.4.2). Catalysed by CTP synthase: pyrG. Alternatively: ATP + UTP + L-Glutamine + H2O <=> ADP + Orthophosphate + CTP + L-Glutamate (R00573, EC 6.3.4.2). Catalysed by CTP synthase: pyrG.
Step 4: CTP <=> CDP. ATP + CDP <=> ADP + CTP (R00570, EC 2.7.4.6). Catalysed by nucleoside-diphosphate kinase: ndk.

Adenine ribonucleotide biosynthesis, IMP => ADP,ATP (module M00049, complete in this genome)
Step 1: IMP => N6-(1,2-Dicarboxyethyl)-AMP. GTP + IMP + L-Aspartate <=> GDP + Orthophosphate + N6-(1,2-Dicarboxyethyl)-AMP (R01135, EC 6.3.4.4). Catalysed by adenylosuccinate synthase: purA.
Step 2: N6-(1,2-Dicarboxyethyl)-AMP => AMP. N6-(1,2-Dicarboxyethyl)-AMP <=> Fumarate + AMP (R01083, EC 4.3.2.2). Catalysed by adenylosuccinate lyase: purB.
Step 3: AMP <=> ADP. ATP + AMP <=> 2 ADP (R00127, EC 2.7.4.3). Catalysed by adenylate kinase: adk.
Step 4: ADP <=> ATP. ATP + NDP <=> ADP + Nucleoside triphosphate (R00331, EC 2.7.4.6). Catalysed by nucleoside-diphosphate kinase: ndk.

Guanine ribonucleotide degradation, GMP => Urate (module M00959, partly present)
Step 1: GMP => Guanosine. GMP + H2O <=> Guanosine + Orthophosphate (R01227, EC 3.1.3.5). Catalysed by 5'-nucleotidase: lin0177.
Step 2: Guanosine <=> Guanine. Guanosine + Orthophosphate <=> Guanine + alpha-D-Ribose 1-phosphate (R02147, EC 2.4.2.1). Catalysed by purine-nucleoside phosphorylase: pnp; purine-nucleoside phosphorylase: deoD.
Step 3: Guanine => Xanthine. Reaction R01676. No gene is listed for this step.
Step 4: Xanthine => Urate. Reaction R02103 or R02107. No gene is listed for this step.

Further reactions
IMP => Inosine. IMP + H2O <=> Inosine + Orthophosphate (R01126, EC 3.1.3.5). Catalysed by 5'-nucleotidase: lin0177.
AMP => Adenosine. AMP + H2O <=> Adenosine + Orthophosphate (R00183, EC 3.1.3.5). Catalysed by 5'-nucleotidase: lin0177.
Inosine <=> Hypoxanthine. Inosine + Orthophosphate <=> Hypoxanthine + alpha-D-Ribose 1-phosphate (R01863, EC 2.4.2.1). Catalysed by purine-nucleoside phosphorylase: pnp; purine-nucleoside phosphorylase: deoD.
Adenine <=> AMP. AMP + Diphosphate <=> Adenine + 5-Phospho-alpha-D-ribose 1-diphosphate (R00190, EC 2.4.2.7). Catalysed by adenine phosphoribosyltransferase: apt.
Adenine => Hypoxanthine. Adenine + H2O <=> Hypoxanthine + Ammonia (R01244, EC 3.5.4.2). Catalysed by adenine deaminase: adeC.
Hypoxanthine => IMP. IMP + Diphosphate <=> Hypoxanthine + 5-Phospho-alpha-D-ribose 1-diphosphate (R01132, EC 2.4.2.8). Catalysed by bifunctional protein TilS/HprT: lin0251.
dGTP => Deoxyguanosine. dGTP + H2O <=> Deoxyguanosine + Triphosphate (R01856, EC 3.1.5.1). Catalysed by dGTPase: lin2806.
dGMP => Deoxyguanosine. dGMP + H2O <=> Deoxyguanosine + Orthophosphate (R01968, EC 3.1.3.5). Catalysed by 5'-nucleotidase: lin0177.
Deoxyguanosine <=> Guanine. Deoxyguanosine + Orthophosphate <=> Guanine + 2-Deoxy-D-ribose 1-phosphate (R01969, EC 2.4.2.1). Catalysed by purine-nucleoside phosphorylase: pnp; purine-nucleoside phosphorylase: deoD.
Guanine => GMP. GMP + Diphosphate <=> Guanine + 5-Phospho-alpha-D-ribose 1-diphosphate (R01229, EC 2.4.2.22, 2.4.2.8). Catalysed by xanthine phosphoribosyltransferase: lin1998; bifunctional protein TilS/HprT: lin0251.
dGMP <=> dGDP. ATP + dGMP <=> ADP + dGDP (R02090, EC 2.7.4.8). Catalysed by guanylate kinase: lin1941.
Uracil => UMP. UMP + Diphosphate <=> Uracil + 5-Phospho-alpha-D-ribose 1-diphosphate (R00966, EC 2.4.2.9). Catalysed by uracil phosphoribosyltransferase: upp; pyrimidine operon attenuation protein / uracil phosphoribosyltransferase: pyrR.
UMP => Uridine. UMP + H2O <=> Uridine + Orthophosphate (R00963, EC 3.1.3.5). Catalysed by 5'-nucleotidase: lin0177.
Uridine => UMP. ATP + Uridine <=> ADP + UMP (R00964, EC 2.7.1.48). Catalysed by uridine kinase: udk.
Uridine => UMP. GTP + Uridine <=> GDP + UMP (R00968, EC 2.7.1.48). Catalysed by uridine kinase: udk.
Uridine <=> Uracil. Uridine + Orthophosphate <=> Uracil + alpha-D-Ribose 1-phosphate (R01876, EC 2.4.2.2). Catalysed by pyrimidine-nucleoside phosphorylase: pdp.
CMP => Cytidine. CMP + H2O <=> Cytidine + Orthophosphate (R00511, EC 3.1.3.5). Catalysed by 5'-nucleotidase: lin0177.
Cytidine => CMP. ATP + Cytidine <=> ADP + CMP (R00513, EC 2.7.1.48). Catalysed by uridine kinase: udk.
CMP <=> CDP. ATP + CMP <=> ADP + CDP (R00512, EC 2.7.4.25). Catalysed by CMP/dCMP kinase: cmk.
Cytidine => CMP. GTP + Cytidine <=> GDP + CMP (R00517, EC 2.7.1.48). Catalysed by uridine kinase: udk.
Cytidine => Uridine. Cytidine + H2O <=> Uridine + Ammonia (R01878, EC 3.5.4.5). Catalysed by cytidine deaminase: lin1500.
Cytidine <=> Cytosine. Cytidine + Orthophosphate <=> Cytosine + alpha-D-Ribose 1-phosphate (R02296, EC 2.4.2.2). Catalysed by pyrimidine-nucleoside phosphorylase: pdp.
dCMP => dUMP. dCMP + H2O <=> dUMP + Ammonia (R01663, EC 3.5.4.12). Catalysed by dCMP deaminase: comEB.
dUMP => dUDP. ATP + dUMP <=> ADP + dUDP (R02098, EC 2.7.4.9). Catalysed by dTMP kinase: lin2841.
dUMP => Deoxyuridine. dUMP + H2O <=> Deoxyuridine + Orthophosphate (R02102, EC 3.1.3.5). Catalysed by 5'-nucleotidase: lin0177.
Deoxyuridine => dUMP. ATP + Deoxyuridine <=> ADP + dUMP (R02099, EC 2.7.1.21). Catalysed by thymidine kinase: lin2688.
dCMP => Deoxycytidine. dCMP + H2O <=> Deoxycytidine + Orthophosphate (R01664, EC 3.1.3.5). Catalysed by 5'-nucleotidase: lin0177.
dCMP <=> dCDP. ATP + dCMP <=> ADP + dCDP (R01665, EC 2.7.4.25). Catalysed by CMP/dCMP kinase: cmk.
Deoxycytidine => Deoxyuridine. Deoxycytidine + H2O <=> Deoxyuridine + Ammonia (R02485, EC 3.5.4.5). Catalysed by cytidine deaminase: lin1500.
dTMP => Thymidine. dTMP + H2O <=> Thymidine + Orthophosphate (R01569, EC 3.1.3.5). Catalysed by 5'-nucleotidase: lin0177.
Thymidine => dTMP. ATP + Thymidine <=> ADP + dTMP (R01567, EC 2.7.1.21). Catalysed by thymidine kinase: lin2688.
Thymidine <=> Thymine. Thymidine + Orthophosphate <=> Thymine + 2-Deoxy-D-ribose 1-phosphate (R01570, EC 2.4.2.2). Catalysed by pyrimidine-nucleoside phosphorylase: pdp.
Adenosine <=> Adenine. Adenosine + Orthophosphate <=> Adenine + alpha-D-Ribose 1-phosphate (R01561, EC 2.4.2.1). Catalysed by purine-nucleoside phosphorylase: pnp; purine-nucleoside phosphorylase: deoD.
Xanthine => Xanthosine 5'-phosphate. Xanthosine 5'-phosphate + Diphosphate <=> Xanthine + 5-Phospho-alpha-D-ribose 1-diphosphate (R02142, EC 2.4.2.22, 2.4.2.8). Catalysed by xanthine phosphoribosyltransferase: lin1998; bifunctional protein TilS/HprT: lin0251.
Xanthosine 5'-phosphate => Xanthosine. Xanthosine 5'-phosphate + H2O <=> Xanthosine + Orthophosphate (R02719, EC 3.1.3.5). Catalysed by 5'-nucleotidase: lin0177.
Xanthosine <=> Xanthine. Xanthosine + Orthophosphate <=> Xanthine + alpha-D-Ribose 1-phosphate (R02297, EC 2.4.2.1). Catalysed by purine-nucleoside phosphorylase: pnp; purine-nucleoside phosphorylase: deoD.
ATP => dATP. ATP + Formate <=> dATP + CO2 + H2O (R11634, EC 1.1.98.6). Catalysed by ribonucleoside-triphosphate reductase (formate): lin0305.
GTP => dGTP. GTP + Formate <=> dGTP + CO2 + H2O (R11633, EC 1.1.98.6). Catalysed by ribonucleoside-triphosphate reductase (formate): lin0305.
UTP => dUTP. UTP + Formate <=> dUTP + CO2 + H2O (R11635, EC 1.1.98.6). Catalysed by ribonucleoside-triphosphate reductase (formate): lin0305.
CTP => dCTP. CTP + Formate <=> dCTP + CO2 + H2O (R11636, EC 1.1.98.6). Catalysed by ribonucleoside-triphosphate reductase (formate): lin0305.
XTP => Xanthosine 5'-phosphate. XTP + H2O <=> Xanthosine 5'-phosphate + Diphosphate (R02720, EC 3.6.1.66). Catalysed by XTP/dITP diphosphohydrolase: lin1202.
dIDP <=> dITP. ATP + dIDP <=> ADP + dITP (R03530, EC 2.7.4.6). Catalysed by nucleoside-diphosphate kinase: ndk.
dITP => 2'-Deoxyinosine 5'-phosphate. dITP + H2O <=> 2'-Deoxyinosine 5'-phosphate + Diphosphate (R03531, EC 3.6.1.66). Catalysed by XTP/dITP diphosphohydrolase: lin1202.
2'-Deoxyinosine 5'-phosphate => Deoxyinosine. 2'-Deoxyinosine 5'-phosphate + H2O <=> Deoxyinosine + Orthophosphate (R12958, EC 3.1.3.5). Catalysed by 5'-nucleotidase: lin0177.
Deoxyinosine <=> Hypoxanthine. Deoxyinosine + Orthophosphate <=> Hypoxanthine + 2-Deoxy-D-ribose 1-phosphate (R02748, EC 2.4.2.1). Catalysed by purine-nucleoside phosphorylase: pnp; purine-nucleoside phosphorylase: deoD.
IDP <=> ITP. ATP + IDP <=> ADP + ITP (R00722, EC 2.7.4.6). Catalysed by nucleoside-diphosphate kinase: ndk.
dAMP <=> dADP. ATP + dAMP <=> ADP + dADP (R01547, EC 2.7.4.3). Catalysed by adenylate kinase: adk.
dAMP => Deoxyadenosine. dAMP + H2O <=> Deoxyadenosine + Orthophosphate (R02088, EC 3.1.3.5). Catalysed by 5'-nucleotidase: lin0177.
Deoxyadenosine <=> Adenine. Deoxyadenosine + Orthophosphate <=> Adenine + 2-Deoxy-D-ribose 1-phosphate (R02557, EC 2.4.2.1). Catalysed by purine-nucleoside phosphorylase: pnp; purine-nucleoside phosphorylase: deoD.

Modules complete in this genome
Adenine ribonucleotide biosynthesis, IMP => ADP,ATP (M00049)
Guanine ribonucleotide biosynthesis, IMP => GDP,GTP (M00050)
Pyrimidine ribonucleotide biosynthesis, UMP => UDP/UTP,CDP/CTP (M00052)
Deoxyribonucleotide biosynthesis, ADP/GDP/CDP/UDP => dATP/dGTP/dCTP/dUTP (M00053)
Pyrimidine deoxyribonucleotide biosynthesis, UDP => dTTP (M00938)
